Reactions with no subsystem in an organism or community that the file does not name
Subsystem of BPE_RA5 (Devlin-Moyer/macaw), a genome-scale metabolic model of an organism or community that the file does not name. It holds 109 reactions and 213 genes.

1. glutathione:NAD+ oxidoreductase, EC 1.8.1.7
   NAD+ + 2 Glutathione <-> NADH + H+ + Glutathione disulfide  (system)
   Genes: BP2120

2. carbonate hydro-lyase (carbon-dioxide-forming);, EC 4.2.1.1
   Carbonic acid <-> H2O + CO2  (system)
   Genes: BP3425

3. adenosine-3',5'-bisphosphate 3'-phosphohydrolase, EC 3.1.3.7, 3.1.3.97
   H2O + Adenosine 3',5'-bisphosphate <-> Orthophosphate + AMP  (system)
   Genes: BP1116

4. citrate oxaloacetate-lyase (forming acetate from the pro-S carboxymethyl group of citrate);, EC 4.1.3.6
   Citrate <-> Acetate + Oxaloacetate  (system)
   Genes: BP1348 or BP1861

5. O3-Acetyl-L-serine acetate-lyase (adding hydrogen sulfide), EC 2.5.1.47
   O-Acetyl-L-serine + Hydrogen selenide <-> Acetate + L-Selenocysteine  (system)
   Genes: BP0958

6. O3-acetyl-L-serine:thiosulfate 2-amino-2-carboxyethyltransferase (reducing, L-cysteine-forming);, EC 2.5.1.47, 2.5.1.49
   H+ + Thiosulfate + Thioredoxin + O-Acetyl-L-serine <-> Acetate + Sulfite + L-Cysteine + Thioredoxin disulfide  (system)
   Genes: BP0958 or BP3528

7. L-cysteine:sulfur-acceptor sulfurtransferase, EC 2.8.1.7
   L-Cysteine + [Protein]-L-cysteine <-> L-Alanine + [Protein]-S-sulfanyl-L-cysteine  (system)
   Genes: BP1842 or BP1799

8. N-Acetylmuramoyl-Ala amidohydrolase, EC 3.5.1.28
   H2O + N-Acetylmuramoyl-Ala <-> L-Alanine + N-Acetylmuramate  (system)
   Genes: BP2449 or BP0246

9. [enzyme]-S-sulfanylcysteine:sulfur-acceptor sulfurtransferase, EC 2.8.1.7
   [Protein]-L-cysteine + [Enzyme]-S-sulfanylcysteine <-> [Enzyme]-cysteine + [Protein]-S-sulfanyl-L-cysteine  (system)
   Genes: BP1799

10. S-adenosyl-L-methionine:tRNA guanine N1-methyltransferase;, EC 2.1.1.228
   S-Adenosyl-L-methionine + tRNA guanine <-> S-Adenosyl-L-homocysteine + tRNA containing N1-methylguanine  (system)
   Genes: BP1841

11. S-adenosyl-L-methione:demethylmenaquinol methyltransferase, EC 2.1.1.163
   S-Adenosyl-L-methionine + Demethylmenaquinol <-> S-Adenosyl-L-homocysteine + Menaquinol  (system)
   Genes: BP0161

12. tRNA (N6-dimethylallyladenosine):sulfur-donor,S-adenosyl-L-methionine C2-methylthiotransferase, EC 2.8.4.3
   2 S-Adenosyl-L-methionine + tRNA containing 6-isopentenyladenosine + Sulfur donor <-> S-Adenosyl-L-homocysteine + L-Methionine + 5'-Deoxyadenosine + 2-Methylthio-N6-dimethylallyladenine in tRNA  (system)
   Genes: BP1041

13. R10647, EC 2.8.4.3
   S-Adenosyl-L-methionine + 2-Thio-N6-dimethylallyladenine in tRNA <-> S-Adenosyl-L-homocysteine + 2-Methylthio-N6-dimethylallyladenine in tRNA  (system)
   Genes: BP1041

14. [ribosomal protein S12]-L-aspartate:sulfur-donor,S-adenosyl-L-methionine C3-methylthiotransferase, EC 2.8.4.4
   2 S-Adenosyl-L-methionine + Sulfur donor + [Ribosomal protein S12]-L-aspartate <-> S-Adenosyl-L-homocysteine + L-Methionine + 5'-Deoxyadenosine + [Ribosomal protein S12]-3-methylthioaspartate  (system)
   Genes: BP0545

15. S-adenosyl-L-methionine:[protein]-L-glutamine (N5-glutamine)-methyltransferase, EC 2.1.1.297, 2.1.1.298
   S-Adenosyl-L-methionine + Protein glutamine <-> S-Adenosyl-L-homocysteine + Protein N5-methyl-L-glutamine  (system)
   Genes: BP0679 or BP1762

16. R10646, EC 2.8.4.3
   S-Adenosyl-L-methionine + tRNA containing 6-isopentenyladenosine + Sulfur donor <-> L-Methionine + 5'-Deoxyadenosine + 2-Thio-N6-dimethylallyladenine in tRNA  (system)
   Genes: BP1041

17. menaquinol:O2 oxidoreductase (H+-transporting), EC 1.10.3.12
   Oxygen + 2 Menaquinol <-> 2 H2O + 2 Menaquinone  (system)
   Genes: BP2729 or BP2931 or BP2932 or BP2730 or BP2933

18. sucrose alpha-glucohydrolase, EC 3.2.1.20, 3.2.1.26, 3.2.1.48
   H2O + Sucrose <-> alpha-D-Glucose + beta-D-Fructose  (system)
   Genes: BP2815

19. R06088, EC 3.2.1.20, 3.2.1.26, 3.2.1.48
   H2O + Sucrose (G00370) <-> alpha-D-Glucose + beta-D-Fructose  (system)
   Genes: BP2815

20. acyl-[acyl-carrier protein]:NADP+ oxidoreductase, EC 1.3.1.10, 1.3.1.39, 1.3.1.104
   NADP+ + Acyl-[acyl-carrier protein] <-> NADPH + H+ + trans-2,3-Dehydroacyl-[acyl-carrier protein]  (system)
   Genes: BP0229 or BP1163 or BP1002 or BP3215

21. 4-hydroxy-2-oxo-heptandioate succinate-semialdehyde-lyase (pyruvate-forming), EC 4.1.2.52
   4-Hydroxy-2-oxo-heptanedioate <-> Pyruvate + Succinate semialdehyde  (system)
   Genes: BP2774

22. pyruvate:[dihydrolipoyllysine-residue acetyltransferase]-lipoyllysine 2-oxidoreductase (decarboxylating, acceptor-acetylating), EC 1.2.4.1
   Pyruvate + Enzyme N6-(lipoyl)lysine <-> CO2 + [Dihydrolipoyllysine-residue acetyltransferase] S-acetyldihydrolipoyllysine  (system)
   Genes: BP0629 or BP0628 or BP0993 or BP1121

23. 2-Acetolactate pyruvate-lyase (carboxylating), EC 2.2.1.6
   Thiamin diphosphate + 2-Acetolactate <-> Pyruvate + 2-(alpha-Hydroxyethyl)thiamine diphosphate  (system)
   Genes: BP0789 or BP0467 or BP0784 or BP3453 or BP0773 or BP1538 or BP0860 or BP1860 or BP1535 or BP0790

24. 3-mercaptopyruvate:cyanide sulfurtransferase, EC 2.8.1.2
   Mercaptopyruvate + Hydrogen cyanide <-> Pyruvate + Thiocyanate  (system)
   Genes: BP2280

25. (S)-2-Acetolactate pyruvate-lyase (carboxylating), EC 2.2.1.6
   Thiamin diphosphate + (S)-2-Acetolactate <-> Pyruvate + 2-(alpha-Hydroxyethyl)thiamine diphosphate  (system)
   Genes: BP0789 or BP0467 or BP0784 or BP3453 or BP0773 or BP1538 or BP0860 or BP1860 or BP1535 or BP0790

26. (3R)-citramalyl-CoA pyruvate-lyase (acetyl-CoA-forming), EC 4.1.3.46
   (3R)-Citramalyl-CoA <-> Pyruvate + Acetyl-CoA  (system)
   Genes: BP3695 or BP3847

27. 2-iminopropanoate aminohydrolase, EC 3.5.99.10
   H2O + 2-Iminopropanoate <-> Ammonia + Pyruvate  (system)
   Genes: BP1611

28. carboxybiotin-carboxyl-carrier-protein:acetyl-CoA carboxytransferase, EC 6.4.1.2
   Acetyl-CoA + Carboxybiotin-carboxyl-carrier protein <-> Malonyl-CoA + Holo-[carboxylase]  (system)
   Genes: BP1910 or BP3591

29. biotin-carboxyl-carrier-protein:carbon-dioxide ligase (ADP-forming), EC 6.3.4.14
   ATP + HCO3- + Holo-[carboxylase] <-> ADP + Orthophosphate + Carboxybiotin-carboxyl-carrier protein  (system)
   Genes: BP0449 or BP0889 or BP2996

30. (S)-2-Aceto-2-hydroxybutanoate pyruvate-lyase (carboxylating), EC 2.2.1.6
   2-Oxobutanoate + 2-(alpha-Hydroxyethyl)thiamine diphosphate <-> Thiamin diphosphate + (S)-2-Aceto-2-hydroxybutanoate  (system)
   Genes: BP0789 or BP0467 or BP0784 or BP3453 or BP0773 or BP1538 or BP0860 or BP1860 or BP1535 or BP0790

31. Dihydrolipoamide:NAD+ oxidoreductase, EC 1.8.1.4
   NAD+ + Dihydrolipoamide <-> NADH + H+ + Lipoamide  (system)
   Genes: BP1126 or BP0995 or BP0618 or BP1729

32. (R,R)-tartrate carboxy-lyase (D-glycerate-forming), EC 4.1.1.73
   (R,R)-Tartaric acid <-> CO2 + D-Glycerate  (system)
   Genes: BP2291

33. (3R)-3-hydroxyacyl-CoA:NADP+ oxidoreductase, EC 1.1.1.36
   NADP+ + (3R)-3-Hydroxyacyl-CoA <-> NADPH + H+ + 3-Oxoacyl-CoA  (system)
   Genes: BP1150 or BP2441 or BP2554 or BP2854 or BP0772 or BP1128 or BP2094 or BP2841 or BP1785 or BP1672 or BP1668 or BP0859 or BP0229 or BP1222 or BP2454 or BP0219 or BP1132 or BP1686

34. NADH:ubiquinone oxidoreductase, EC 1.6.5.3
   Acceptor + Ubiquinol <-> Reduced acceptor + Ubiquinone  (system)
   Genes: BP3419 or BP0841 or BP0843 or BP0844 or BP0845 or BP0846 or BP0847 or BP0848 or BP0849 or BP0850 or BP0851 or BP0852 or BP1691 or BP0853 or BP0854

35. N-acyl-D-amino acid amidohydrolase, EC 3.5.1.81
   H2O + N-Acyl-D-amino acid <-> Carboxylate + D-Amino acid  (system)
   Genes: BP1207

36. Monocarboxylic acid amide amidohydrolase, EC 3.5.1.4
   H2O + Monocarboxylic acid amide <-> Ammonia + Carboxylate  (system)
   Genes: BP0487 or BP0130 or BP2039 or BP3713 or BP0722 or BP2875

37. D-amino acid:quinone oxidoreductase (deaminating), EC 1.4.5.1
   H2O + D-Amino acid + Quinone <-> Ammonia + 2-Oxo acid + Hydroquinone (C15603)  (system)
   Genes: BP1818 or BP3009 or BP2210

38. 2-Propyn-1-al:NAD+ oxidoreductase, EC 1.2.1.3
   H2O + NAD+ + 2-Propynal <-> NADH + H+ + Propynoate  (system)
   Genes: BP0465 or BP0207 or BP0919

39. dTDPglucose 4-epimerase, EC 5.1.3.2
   dTDP-glucose <-> dTDP-galactose  (system)
   Genes: BP0109 or BP0665

40. tRNA-guanosine34:queuine tRNA-D-ribosyltransferase, EC 2.4.2.29
   Queuine + tRNA guanine <-> Guanine + tRNA queuine  (system)
   Genes: BP1049

41. tRNA-guanosine34:7-aminomethyl-7-carbaguanine tRNA-D-ribosyltransferase, EC 2.4.2.29
   tRNA guanine + 7-Aminomethyl-7-carbaguanine <-> Guanine + tRNA 7-aminomethyl-7-carbaguanine  (system)
   Genes: BP1049

42. (5-Glutamyl)-peptide:amino-acid 5-glutamyltransferase, EC 2.3.2.2
   Amino acid + Leukotriene C4 <-> 5-L-Glutamyl amino acid + Leukotriene D4  (system)
   Genes: BP0252 or BP2693 or BP3052 or BP3107

43. (R)-2,3-dihydroxy-3-methylbutanoate:NADP+ oxidoreductase (isomerizing), EC 1.1.1.86, 1.1.1.383
   NADP+ + (R)-2,3-Dihydroxy-3-methylbutanoate <-> NADPH + H+ + (S)-2-Acetolactate  (system)
   Genes: BP0791

44. Glycodeoxycholate amidohydrolase, EC 3.5.1.24
   H2O + Glycodeoxycholate <-> Glycine + Deoxycholic acid  (system)
   Genes: BP0474

45. Taurodeoxycholate amidohydrolase, EC 3.5.1.24
   H2O + Taurodeoxycholate <-> Taurine + Deoxycholic acid  (system)
   Genes: BP0474

46. rxn03129, EC 1.3.99.-
   FAD + 3alpha,7alpha-Dihydroxy-5beta-cholestanoyl-CoA <-> FADH2 + 3alpha,7alpha-Dihydroxy-5beta-cholest-24-enoyl-CoA  (system)
   Genes: BP1445 or BP0634 or BP3191 or BP0310 or BP0625 or BP0670

47. rxn03148, EC 1.3.99.-
   FAD + 3alpha,7alpha,12alpha-Trihydroxy-5beta-cholestanoyl-CoA <-> FADH2 + 3alpha,7alpha,12alpha-Trihydroxy-5beta-cholest-24-enoyl-CoA  (system)
   Genes: BP1445 or BP0634 or BP3191 or BP0310 or BP0625 or BP0670

48. 4a-hydroxytetrahydrobiopterin hydro-lyase, EC 4.2.1.96
   4a-Hydroxytetrahydrobiopterin <-> H2O + Dihydrobiopterin  (system)
   Genes: BP3325

49. ATP:L-selenomethione S-adenosyltransferase, EC 2.5.1.6
   H2O + ATP + L-Selenomethionine <-> Orthophosphate + Diphosphate + Se-Adenosylselenomethionine  (system)
   Genes: BP3071

50. rxn03282, EC 1.1.1.1
   NAD+ + 3alpha,7alpha,26-Trihydroxy-5beta-cholestane <-> NADH + H+ + 3alpha,7alpha-Dihydroxy-5beta-cholestan-26-al  (system)
   Genes: BP2864 or BP0777 or BP3708 or BP0800 or BP2283

51. 3alpha,7alpha-Dihydroxy-5beta-cholestan-26-al:NAD+ oxidoreductase, EC 1.2.1.3
   H2O + NAD+ + 3alpha,7alpha-Dihydroxy-5beta-cholestan-26-al <-> NADH + H+ + 3alpha,7alpha-Dihydroxy-5beta-cholestanate  (system)
   Genes: BP0465 or BP0207 or BP0919

52. ATP:adenylylsulfate 3'-phosphotransferase, EC 2.7.1.25
   ATP + Adenylylselenate <-> ADP + 3'-Phosphoadenylylselenate  (system)
   Genes: BP0007 or BP3611

53. (5-L-glutamyl)-peptide:Se-Methylselenocysteine 5-glutamyltransferase, EC 2.3.2.2
   (5-L-Glutamyl)-peptide + Se-Methyl-L-selenocysteine <-> Peptide + gamma-Glutamyl-Se-methylselenocysteine  (system)
   Genes: BP0252 or BP2693 or BP3052 or BP3107

54. Se-Adenosylselenohomocysteine hydrolase, EC 3.3.1.1
   H2O + Se-Adenosyl-L-selenohomocysteine <-> Adenosine + Selenohomocysteine  (system)
   Genes: BP3068

55. rxn03874, EC 4.2.1.17
   H2O + Crotonoyl-CoA <-> 3-Hydroxybutanoyl-CoA  (system)
   Genes: BP0627 or BP0145 or BP3706 or BP2093 or BP0635 or BP0662 or BP3844 or BP0309 or BP1782 or BP0417 or BP0029 or BP2550 or BP1446 or BP3304 or BP2063 or BP3305 or BP3848 or BP0534 or BP3317

56. (S)-3-Hydroxybutanoyl-CoA:NADP+ oxidoreductase, EC 1.1.1.157
   NADP+ + 3-Hydroxybutanoyl-CoA <-> NADPH + H+ + Acetoacetyl-CoA  (system)
   Genes: BP0217

57. 4-(phosphonooxy)threonine:NAD oxidoreductase, EC 1.1.1.262
   NAD+ + O-Phospho-4-hydroxy-L-threonine <-> NADH + CO2 + H+ + 3-Amino-2-oxopropyl phosphate  (system)
   Genes: BP2789 or BP1813

58. alpha-D-Glucoside glucohydrolase, EC 3.2.1.20, 3.2.1.48
   H2O + Sucrose (G00370) <-> D-Glucose + D-Fructose  (system)
   Genes: BP2815

59. GTP:GTP guanylyltransferase, EC 2.7.7.65
   2 GTP <-> 2 Diphosphate + 3',5'-Cyclic diGMP  (system)
   Genes: BP3507 or BP1441 or BP1492 or BP2465 or BP0338 or BP0160 or BP3554 or BP3222 or BP3534 or BP0158 or BP1033

60. 2-dehydro-L-idonate:NADP+ 5-oxidoreductase, EC 1.1.1.274, 1.1.1.346
   NADP+ + 2-Dehydro-L-idonate <-> NADPH + H+ + 2,5-Didehydro-D-gluconate  (system)
   Genes: BP0900 or BP1609

61. acyl-ACP:sn-glycerol-3-phosphate 1-O-acyltransferase, EC 2.3.1.15
   sn-Glycerol 3-phosphate + Acyl-[acyl-carrier protein] <-> Acyl-carrier protein + 1-Acyl-sn-glycerol 3-phosphate  (system)
   Genes: BP2444 or BP1718

62. acyl-ACP:1-acyl-sn-glycerol-3-phosphate 2-O-acyltransferase, EC 2.3.1.51
   Acyl-[acyl-carrier protein] + 1-Acyl-sn-glycerol 3-phosphate <-> Acyl-carrier protein + Phosphatidate  (system)
   Genes: BP0036 or BP0323

63. eicosanoyl-CoA:methylmalonyl-CoA C-acyltransferase (mycocerosate-forming), EC 2.3.1.111
   8 NADPH + 8 H+ + Acyl-carrier protein + Eicosanoyl-CoA + 4 Methylmalonyl-CoA <-> 4 H2O + 8 NADP+ + 5 CoA + 4 CO2 + C32-Mycocerosyl-[acp]  (system)
   Genes: BP3708 or BP0800 or BP2283

64. CTP,CTP,ATP:tRNA cytidylyl,cytidylyl,adenylyltransferase, EC 2.7.7.72
   ATP + 2 CTP + tRNA precursor <-> 3 Diphosphate + tRNA with a 3' CCA end  (system)
   Genes: BP3059 or BP0239

65. ATP:tRNA adenylyltransferase, EC 2.7.7.72
   ATP + tRNA with a 3' CC end <-> Diphosphate + tRNA with a 3' CCA end  (system)
   Genes: BP3059 or BP0239

66. CTP:tRNA cytidylyltransferase, EC 2.7.7.72
   CTP + tRNA precursor <-> Diphosphate + tRNA with a 3' cytidine  (system)
   Genes: BP3059 or BP0239

67. CTP:tRNA cytidylyltransferase, EC 2.7.7.72
   CTP + tRNA with a 3' cytidine <-> Diphosphate + tRNA with a 3' CC end  (system)
   Genes: BP3059 or BP0239

68. L-lysine:[tRNA(Ile2)]-cytidine34 ligase (AMP-forming), EC 6.3.4.19
   ATP + L-Lysine + [tRNA(Ile2)]-cytidine34 <-> H2O + Diphosphate + AMP + [tRNA(Ile2)]-lysidine34  (system)
   Genes: BP1912

69. CMP-3-deoxy-D-manno-oct-2-ulosonate:(KDO)2-lipid IVA 3-deoxy-D-manno-oct-2-ulosonate transferase [(2->8) glycosidic bond-forming], EC 2.4.99.14
   CMP-3-deoxy-D-manno-octulosonate + Di[3-deoxy-D-manno-octulosonyl]-lipid IV(A) <-> CMP + alpha-Kdo-(2->8)-alpha-Kdo-(2->4)-alpha-Kdo-(2->6)-lipid IVA  (system)
   Genes: BP0095

70. D-glycero-D-manno-heptose 7-phosphate aldose-ketose-isomerase, EC 5.3.1.28
   Sedoheptulose 7-phosphate <-> D-glycero-D-manno-Heptose 7-phosphate  (system)
   Genes: BP0388

71. 4-amino-4-deoxy-alpha-L-arabinopyranosyl ditrans,octacis-undecaprenyl phosphate:lipid IVA 4-amino-4-deoxy-beta-L-arabinopyranosyltransferase, EC 2.4.2.43
   2,3,2'3'-Tetrakis(3-hydroxytetradecanoyl)-D-glucosaminyl-1,6-beta-D-glucosamine 1,4'-bisphosphate + Undecaprenyl phosphate alpha-L-Ara4N <-> di-trans,poly-cis-Undecaprenyl phosphate + Lipid IIA  (system)
   Genes: BP0398

72. UDP-N-acetyl-D-glucosamine:undecaprenyl-phosphate N-acetyl-D-glucosamine phosphotransferase, EC 2.7.8.33
   UDP-N-acetyl-alpha-D-glucosamine + di-trans,poly-cis-Undecaprenyl phosphate <-> UMP + N-Acetyl-D-glucosaminyldiphosphoundecaprenol  (system)
   Genes: BP3151

73. UDP-glucose:ditrans,octacis-undecaprenyl-phosphate glucose phosphotransferase, EC 2.7.8.31
   UDP-glucose + di-trans,poly-cis-Undecaprenyl phosphate <-> UMP + alpha-D-Glucopyranosyl-diphospho-ditrans,octacis-undecaprenol  (system)
   Genes: BP0087

74. UDP-N,N'-diacetylbacillosamine:tritrans,heptacis-undecaprenyl-phosphate N,N'-diacetylbacillosamine transferase, EC 2.7.8.36
   UDP-N,N'-Diacetylbacillosamine + tritrans,heptacis-Undecaprenyl phosphate <-> UMP + N,N'-Diacetyl-alpha-D-bacillosaminyldiphospho-tritrans,heptacis-undecaprenol  (system)
   Genes: BP0087

75. UDP-N-acetyl-alpha-D-galactosamine:N,N'-diacetyl-alpha-D-bacillosaminyl-diphospho-tritrans,heptacis-undecaprenol 3-alpha-N-acetyl-D-galactosaminyltransferase, EC 2.4.1.290
   UDP-N-acetyl-D-galactosamine + N,N'-Diacetyl-alpha-D-bacillosaminyldiphospho-tritrans,heptacis-undecaprenol <-> UDP + N-Acetyl-D-galactosaminyl-alpha-(1->3)-N,N'-diacetyl-alpha-D-bacillosaminyldiphospho-tritrans,heptacis-undecaprenol  (system)
   Genes: BP3143

76. 4-amino-4-deoxy-alpha-L-arabinopyranosyl ditrans,octacis-undecaprenyl phosphate:KDO2-lipid IVA 4-amino-4-deoxy-beta-L-arabinopyranosyltransferase, EC 2.4.2.43
   Di[3-deoxy-D-manno-octulosonyl]-lipid IV(A) + Undecaprenyl phosphate alpha-L-Ara4N <-> di-trans,poly-cis-Undecaprenyl phosphate + alpha-Kdo-(2->4)-alpha-Kdo-(2->6)-[4-P-L-Ara4N]-lipid IVA  (system)
   Genes: BP0398

77. 4-amino-4-deoxy-alpha-L-arabinopyranosyl ditrans,octacis-undecaprenyl phosphate:KDO2-lipid A 4-amino-4-deoxy-alpha-L-arabinopyranosyltransferase, EC 2.4.2.43
   Di[3-deoxy-D-manno-octulosonyl]-lipid A + Undecaprenyl phosphate alpha-L-Ara4N <-> di-trans,poly-cis-Undecaprenyl phosphate + alpha-Kdo-(2->4)-alpha-Kdo-(2->6)-[4-P-L-Ara4N]-lipid A  (system)
   Genes: BP0398

78. glutaryl-CoA:electron-transfer flavoprotein 2,3-oxidoreductase, EC 1.3.8.6
   Glutaryl-CoA + Electron-transferring flavoprotein <-> Glutaconyl-1-CoA + Reduced electron-transferring flavoprotein  (system)
   Genes: BP1537

79. geranylgeranyl-diphosphate:geranylgeranyl-diphosphate geranylgeranyltransferase (15-cis-phytoene forming), EC 2.5.1.32
   2 Geranylgeranyl diphosphate <-> 2 Diphosphate + 15-cis-Phytoene  (system)
   Genes: BP1219 or BP1220

80. tRNA(adenine34) aminohydrolase, EC 3.5.4.33
   H2O + tRNA adenine <-> Ammonia + tRNA hypoxanthine  (system)
   Genes: BP1700 or BP2880

81. ATP:L-threonyl,bicarbonate adenylyltransferase, EC 2.7.7.87
   ATP + H+ + L-Threonine + HCO3- <-> H2O + Diphosphate + L-Threonylcarbamoyladenylate  (system)
   Genes: BP1528 or BP1556

82. L-threonylcarbamoyladenylate:adenine in tRNA N6-L-threonylcarbamoyltransferase, EC 2.3.1.234
   tRNA adenine + L-Threonylcarbamoyladenylate <-> AMP + N6-L-Threonylcarbamoyladenine in tRNA  (system)
   Genes: BP1716

83. succinyl-CoA:(R)-citramalate CoA-transferase, EC 2.8.3.20
   Succinyl-CoA + (R)-2-Methylmalate <-> Succinate + (3R)-Citramalyl-CoA  (system)
   Genes: BP2559 or BP1779 or BP0438 or BP1353 or BP0143 or BP0642 or BP0253 or BP3841 or BP3849 or BP3709 or BP0416

84. succinyl-CoA:(R)-malate CoA-transferase, EC 2.8.3.20
   Succinyl-CoA + (R)-Malate <-> Succinate + (R)-Malyl-CoA  (system)
   Genes: BP2559 or BP1779 or BP0438 or BP1353 or BP0143 or BP0642 or BP0253 or BP3841 or BP3849 or BP3709 or BP0416

85. 4-Trimethylammoniobutanoyl-CoA:L-carnitine CoA-transferase, EC 2.8.3.21
   L-Carnitine + 4-Trimethylammoniobutanoyl-CoA <-> 4-Trimethylammoniobutanoate + L-Carnitinyl-CoA  (system)
   Genes: BP1353 or BP0416 or BP3188

86. (E)-4-(trimethylammonio)but-2-enoyl-CoA:L-carnitine CoA-transferase, EC 2.8.3.21
   L-Carnitine + (E)-4-(Trimethylammonio)but-2-enoyl-CoA <-> (E)-4-(Trimethylammonio)but-2-enoate + L-Carnitinyl-CoA  (system)
   Genes: BP1353 or BP0416 or BP3188

87. L-carnitinyl-CoA hydro-lyase [(E)-4-(trimethylammonio)but-2-enoyl-CoA-forming], EC 4.2.1.149
   L-Carnitinyl-CoA <-> H2O + (E)-4-(Trimethylammonio)but-2-enoyl-CoA  (system)
   Genes: BP0627 or BP3706 or BP0662 or BP3844 or BP3198 or BP2550 or BP3848

88. 5'-triphospho-[mRNA] diphosphatase, EC 3.6.1.-
   H2O + 5'-Triphospho-[mRNA] <-> Diphosphate + 5'-Phospho-[mRNA]  (system)
   Genes: BP3349

89. L-allo-threonine:NADP+ 3-oxidoreductase (decarboxylating), EC 1.1.1.381
   NADP+ + L-Allothreonine <-> NADPH + CO2 + H+ + Aminoacetone  (system)
   Genes: BP1103

90. ATP:HCO3- phosphotransferase, EC 6.3.5.5
   ATP + HCO3- <-> ADP + Carboxyphosphate  (system)
   Genes: BP1453 or BP1452

91. R10949, EC 6.3.5.5
   Ammonia + Carboxyphosphate <-> Orthophosphate + Carbamate  (system)
   Genes: BP1453 or BP1452

92. 2-iminobutanoate aminohydrolase, EC 3.5.99.10
   H2O + 2-Iminobutanoate <-> Ammonia + 2-Oxobutanoate  (system)
   Genes: BP1611

93. NADH phosphohydrolase, EC 3.6.1.22
   H2O + NADH <-> AMP + NMNH  (system)
   Genes: BP3711

94. nucleoside-3',5'-bisphosphate 3'-phosphohydrolase, EC 3.1.3.97
   H2O + Nucleoside 3',5'-bisphosphate <-> Orthophosphate + Nucleoside 5'-phosphate  (system)
   Genes: BP1116

95. 1-palmitoyl-2-acyl-sn-glycero-3-phosphocholine:lipid A in lipopolysaccharide palmitoyltransferase, EC 2.3.1.251
   Palmitoylphosphatidylcholine + Hexa-acyl lipid A in lipopolysaccharide <-> 2-Acyl-sn-glycero-3-phosphocholine + Hepta-acyl lipid A in lipopolysaccharide  (system)
   Genes: BP3006

96. dimethylallyl-phosphate:FMNH2 prenyltransferase, EC 2.5.1.129
   Reduced FMN + Dimethylallyl phosphate <-> Orthophosphate + Prenylated FMNH2  (system)
   Genes: BP0681

97. CTP:8-amino-3,8-dideoxy-D-manno-octulosonate cytidylyltransferase, EC 2.7.7.90
   CTP + 8-Amino-3,8-dideoxy-D-manno-octulosonate <-> Diphosphate + CMP-8-amino-3,8-dideoxy-beta-D-manno-octulosonate  (system)
   Genes: BP2768

98. 4-methylpentanoyl-CoA:(R)-2-hydroxy-4-methylpentanoate CoA-transferase, EC 2.8.3.24
   (R)-2-Hydroxyisocaproate + Isocaproyl-CoA <-> (R)-2-Hydroxyisocaproyl-CoA + Isocaproate  (system)
   Genes: BP0416

99. sulfoquinovosyldiacylglycerol sulfoquinovohydrolase, EC 3.2.1.199
   H2O + Sulfoquinovosyldiacylglycerol <-> 1,2-Diacyl-sn-glycerol + Sulfoquinovose  (system)
   Genes: BP2815

100. L-leucyl-tRNA(Leu):[protein] N-terminal L-glutamate leucyltransferase, EC 2.3.2.29
   L-Leucyl-tRNA + L-Glutamyl-protein <-> tRNA(Leu) + L-Leucyl-L-glutamyl-protein  (system)
   Genes: BP3443

101. L-leucyl-tRNA(Leu):[protein] N-terminal L-aspartate leucyltransferase, EC 2.3.2.29
   L-Leucyl-tRNA + L-Aspartyl-protein <-> tRNA(Leu) + L-Leucyl-L-aspartyl-protein  (system)
   Genes: BP3443

102. phosphatidylethanolamine:Kdo2-lipid-A ethanolaminephosphotransferase, EC 2.7.8.43
   Phosphatidylethanolamine + Di[3-deoxy-D-manno-octulosonyl]-lipid A <-> Diacylglycerol + Kdo2-lipid A 1-(2-aminoethyl diphosphate)  (system)
   Genes: BP2327

103. phosphatidylethanolamine:Kdo2-lipid-A ethanolaminephosphotransferase, EC 2.7.8.43
   Phosphatidylethanolamine + Di[3-deoxy-D-manno-octulosonyl]-lipid A <-> Diacylglycerol + Kdo2-lipid A 4'-(2-aminoethyl diphosphate)  (system)
   Genes: BP2327

104. phosphatidylethanolamine:Kdo2-lipid-A-1-(2-aminoethyl diphosphate) ethanolaminephosphotransferase, EC 2.7.8.43
   Phosphatidylethanolamine + Kdo2-lipid A 1-(2-aminoethyl diphosphate) <-> Diacylglycerol + Kdo2-lipid A 1,4'-bis(2-aminoethyl diphosphate)  (system)
   Genes: BP2327

105. hydrogen:ferredoxin oxidoreductase;, EC 1.12.7.2, 1.12.99.-
   2 H+ + 2 Reduced ferredoxin <-> 2 Oxidized ferredoxin + Hydrogen  (system)
   Genes: BP0842

106. L-glutamate:ferredoxin oxidoreductase (deaminating), EC 1.4.7.1
   H2O + L-Glutamate + 2 Oxidized ferredoxin <-> Ammonia + 2-Oxoglutarate + 2 H+ + 2 Reduced ferredoxin  (system)
   Genes: BP3753

107. (2S,3S)-3-methylphenylalanine:2-oxoglutarate aminotransferase, EC 2.6.1.57, 2.6.1.107
   2-Oxoglutarate + (2S,3S)-3-Methylphenylalanine <-> L-Glutamate + (3S)-2-Oxo-3-phenylbutanoate  (system)
   Genes: BP1795 or BP2858

108. Ferrocytochrome-c:oxygen oxidoreductase, EC 1.7.2.1, 1.9.3.1
   Oxygen + 4 H+ + 4 Ferrocytochrome c <-> 2 H2O + 4 Ferricytochrome c  (system)
   Genes: BP2729 or BP2931 or BP3743 or BP2932 or BP2730 or BP3744 or BP3740

109. nitrite:(acceptor) oxidoreductase, EC 1.7.99.4
   H2O + Nitrite + 2 Ferricytochrome c <-> 2 H+ + 2 Ferrocytochrome c + Nitrate  (system)
   Genes: BP1472

Genes: BP0842, BP2729, BP2931, BP3743, BP2932, BP2730, BP3744, BP3740, BP2120, BP3425, BP1116, BP1348, BP1861, BP1841, BP2815, BP1472, BP0229, BP1163, BP1002, BP3215, BP2774, BP1126, BP0995, BP0618, BP1729, BP0629, BP0628, BP0993, BP1121, BP2291, BP1150, BP2441, BP2554, BP2854, BP0772, BP1128, BP2094, BP2841, BP1785, BP1672, BP1668, BP0859, BP1222, BP2454, BP0219, BP1132, BP1686, BP3419, BP0841, BP0843, BP0844, BP0845, BP0846, BP0847, BP0848, BP0849, BP0850, BP0851, BP0852, BP1691, BP0853, BP0854, BP1207, BP0465, BP0207, BP0919, BP0109, BP0665, BP0789, BP0467, BP0784, BP3453, BP0773, BP1538, BP0860, BP1860, BP1535, BP0790, BP2280, BP0958, BP1049, BP0252, BP2693, BP3052, BP3107, BP0487, BP0130, BP2039, BP3713, BP0722, BP2875, BP2449, BP0246, BP0449, BP0889, BP2996, BP1910, BP3591, BP0791, BP0474, BP1445, BP0634, BP3191, BP0310, BP0625, BP0670, BP3325, BP3071, BP2864, BP0777, BP3708, BP0800, BP2283, BP3528, BP0007, BP3611, BP3068, BP0217, BP0627, BP0145, BP3706, BP2093, BP0635, BP0662, BP3844, BP0309, BP1782, BP0417, BP0029, BP2550, BP1446, BP3304, BP2063, BP3305, BP3848, BP0534, BP3317, BP2789, BP1813, BP3507, BP1441, BP1492, BP2465, BP0338, BP0160, BP3554, BP3222, BP3534, BP0158, BP1033, BP3151, BP0900, BP1609, BP2444, BP1718, BP0036, BP0323, BP3059, BP0239, BP2933, BP1818, BP3009, BP2210, BP1912, BP0087, BP0161, BP0095, BP0388, BP0398, BP1537, BP3753, BP1219, BP1220, BP3143, BP1700, BP2880, BP1528, BP1556, BP2559, BP1779, BP0438, BP1353, BP0143, BP0642, BP0253, BP3841, BP3849, BP3709, BP0416, BP3188, BP1041, BP1716, BP0545, BP3695, BP3847, BP3198, BP0679, BP1762, BP3349, BP1795, BP2858, BP1103, BP1453, BP1452, BP1611, BP3711, BP3006, BP0681, BP2768, BP1842, BP1799, BP3443, BP2327